One subsystem of Path2Models BMID000000140222, a genome-scale metabolic model of Escherichia coli str. K-12 substr. MG1655: 4 reactions and 2 genes.
The model assigns no subsystems; reactions are grouped by the KEGG pathway of their KEGG reaction, so a group may be only a fragment of its pathway. Arrows are two-way because the pipeline did not curate directions.

1. Donor:hydrogen-peroxide oxidoreductase, EC 1.11.1.21, 1.11.1.7
   4-hydroxycinnamyl alcohol ⇌ p-hydroxyphenyl lignin  (intracellular)
   Genes: katG

2. Donor:hydrogen-peroxide oxidoreductase, EC 1.11.1.21, 1.11.1.7
   coniferol ⇌ guaiacyl lignin  (intracellular)
   Genes: katG

3. Donor:hydrogen-peroxide oxidoreductase, EC 1.11.1.21, 1.11.1.7
   sinapyl alcohol ⇌ syringal lignin  (intracellular)
   Genes: katG

4. beta-D-Glucosyl-2-coumarinate glucohydrolase, EC 3.2.1.21
   H2O + cis-beta-D-glucosyl-2-hydroxycinnamate ⇌ cis-2-coumarate + D-glucopyranose  (intracellular)
   Genes: bglX

Subsystem: Phenylpropanoid biosynthesis